One subsystem of cmtKEGG (sysbiomics/Cordyceps_militaris-GEM), a genome-scale metabolic model of an organism or community that the file does not name: 4 reactions and 9 genes.

1. L-Phenylalanine:2-oxoglutarate aminotransferase, EC 2.6.1.1, 2.6.1.5, 2.6.1.9, 2.6.1.57
   2-Oxoglutarate + L-Phenylalanine <-> L-Glutamate + Phenylpyruvate  (system)
   Genes: CCM_04239 or CCM_05868 or CCM_06988 or CCM_05388 or CCM_07489
   Note: Included by getKEGGModelFromOrganism (without HMMs)

2. primary-amine oxidase, EC 1.4.3.21
   Oxygen + H+ + N-Methylputrescine <-> Ammonia + Hydrogen peroxide + 1-Methylpyrrolinium  (system)
   Genes: CCM_02614 or CCM_05218 or CCM_06912 or CCM_08193
   Note: Included by getKEGGModelFromOrganism (without HMMs)

3. primary-amine oxidase, EC 1.4.3.21
   H2O + Oxygen + Cadaverine <-> Ammonia + Hydrogen peroxide + 5-Aminopentanal  (system)
   Genes: CCM_02614 or CCM_05218 or CCM_06912 or CCM_08193
   Note: Included by getKEGGModelFromOrganism (without HMMs)

4. (S)-2-amino-6-oxohexanoate hydro-lyase (spontaneous), EC 1.2.1.31, 1.4.1.18
   H2O + (S)-2,3,4,5-Tetrahydropyridine-2-carboxylate <-> L-2-Aminoadipate 6-semialdehyde  (system)
   Note: Included by getKEGGModelFromOrganism (without HMMs). Spontaneous reaction

Genes: CCM_04239, CCM_05868, CCM_06988, CCM_05388, CCM_07489, CCM_02614, CCM_05218, CCM_06912, CCM_08193

Subsystem: Tropane, piperidine and pyridine alkaloid biosynthesis